Transport, periplasmatic in Escherichia coli 99 0816 (part 6 of 6)
Subsystem of AGORA2 Escherichia coli 99 0816, a genome-scale metabolic model of Escherichia coli 99 0816, version 2.01. It holds 1142 reactions.

963. beta-glucuronidase reaction product export SCH 57871, periplasmatic (SCH_57871tepp)
   SCH 57871 [cytosol] => SCH 57871 [periplasm]

964. SCH 57871 diffusion extracellular to periplasm (SCH_57871tex)
   SCH 57871 [extracellular space] <=> SCH 57871 [periplasm]

965. selenite diffusion extracellular to periplasm (SELNItex)
   selenite [extracellular space] <=> selenite [periplasm]

966. selenate diffusion extracellular to periplasm (SELtex)
   selenate [extracellular space] <=> selenate [periplasm]

967. D-serine diffusion extracellular to periplasm (SER_Dtex)
   D-serine [extracellular space] <=> D-serine [periplasm]

968. d_Serine transport via proton symport, periplasmatic (DSERt2rpp)
   H+ [periplasm] + D-serine [periplasm] <=> H+ [cytosol] + D-serine [cytosol]

969. L-serine diffusion extracellular to periplasm (SER_Ltex)
   L-serine [extracellular space] <=> L-serine [periplasm]

970. Major Facilitator (Mfs) Tcdb:2.A.18.8.1, periplasmatic (r2471pp)
   H+ [periplasm] + L-serine [periplasm] => H+ [cytosol] + L-serine [cytosol]

971. Major Facilitator (Mfs) Tcdb:2.A.1.44.1, periplasmatic (r2526pp)
   L-serine [periplasm] <=> L-serine [cytosol]

972. Nw 1689 Acyl Glucuronide diffusion extracellular to periplasm (SFND_1689_GLCtex)
   Nw 1689 Acyl Glucuronide [extracellular space] <=> Nw 1689 Acyl Glucuronide [periplasm]

973. Glucuronate transport in via proton symport Nw 1689 Acyl Glucuronide, periplasmatic (SFND_1689_GLCt2pp)
   H+ [periplasm] + Nw 1689 Acyl Glucuronide [periplasm] => H+ [cytosol] + Nw 1689 Acyl Glucuronide [cytosol]

974. beta-glucuronidase reaction product export Nw 1689 (N-Dealkylated Safinamide), periplasmatic (SFND_1689tepp)
   Nw 1689 (N-Dealkylated Safinamide) [cytosol] => Nw 1689 (N-Dealkylated Safinamide) [periplasm]

975. Nw 1689 (N-Dealkylated Safinamide) diffusion extracellular to periplasm (SFND_1689tex)
   Nw 1689 (N-Dealkylated Safinamide) [extracellular space] <=> Nw 1689 (N-Dealkylated Safinamide) [periplasm]

976. Sulfathiazole Glucuronide diffusion extracellular to periplasm (SFTZ_GLCtex)
   Sulfathiazole Glucuronide [extracellular space] <=> Sulfathiazole Glucuronide [periplasm]

977. Glucuronate transport in via proton symport Sulfathiazole Glucuronide, periplasmatic (SFTZ_GLCt2pp)
   H+ [periplasm] + Sulfathiazole Glucuronide [periplasm] => H+ [cytosol] + Sulfathiazole Glucuronide [cytosol]

978. beta-glucuronidase reaction product export Sulfathiazole, periplasmatic (SFTZtepp)
   Sulfathiazole [cytosol] => Sulfathiazole [periplasm]

979. Sulfathiazole diffusion extracellular to periplasm (SFTZtex)
   Sulfathiazole [extracellular space] <=> Sulfathiazole [periplasm]

980. Siroheme diffusion extracellular to periplasm (SHEMEtex)
   Siroheme [extracellular space] <=> Siroheme [periplasm]

981. Siroheme transport via ABC system, periplasmatic (SHEMEabcpp)
   ATP [cytosol] + H2O [cytosol] + Siroheme [periplasm] => ADP [cytosol] + H+ [cytosol] + phosphate [cytosol] + Siroheme [cytosol]

982. simvastatin-acyl-glucuronide diffusion extracellular to periplasm (SIMVGLUCtex)
   simvastatin-acyl-glucuronide [extracellular space] <=> simvastatin-acyl-glucuronide [periplasm]

983. Glucuronate transport in via proton symport simvastatin-acyl-glucuronide, periplasmatic (SIMVGLUCt2pp)
   H+ [periplasm] + simvastatin-acyl-glucuronide [periplasm] => H+ [cytosol] + simvastatin-acyl-glucuronide [cytosol]

984. 2-Sulfamoylacetylphenol Glucuronide diffusion extracellular to periplasm (SMAP_GLCtex)
   2-Sulfamoylacetylphenol Glucuronide [extracellular space] <=> 2-Sulfamoylacetylphenol Glucuronide [periplasm]

985. Glucuronate transport in via proton symport 2-Sulfamoylacetylphenol Glucuronide, periplasmatic (SMAP_GLCt2pp)
   H+ [periplasm] + 2-Sulfamoylacetylphenol Glucuronide [periplasm] => H+ [cytosol] + 2-Sulfamoylacetylphenol Glucuronide [cytosol]

986. beta-glucuronidase reaction product export 2-Sulfamoylacetylphenol, periplasmatic (SMAPtepp)
   2-Sulfamoylacetylphenol [cytosol] => 2-Sulfamoylacetylphenol [periplasm]

987. 2-Sulfamoylacetylphenol diffusion extracellular to periplasm (SMAPtex)
   2-Sulfamoylacetylphenol [extracellular space] <=> 2-Sulfamoylacetylphenol [periplasm]

988. beta-glucuronidase reaction product export simvastatin dihydroxy acid form, periplasmatic (SMVACIDtepp)
   simvastatin dihydroxy acid form [cytosol] => simvastatin dihydroxy acid form [periplasm]

989. simvastatin dihydroxy acid form diffusion extracellular to periplasm (SMVACIDtex)
   simvastatin dihydroxy acid form [extracellular space] <=> simvastatin dihydroxy acid form [periplasm]

990. SN38 glucuronide diffusion extracellular to periplasm (SN38Gtex)
   SN38 glucuronide [extracellular space] <=> SN38 glucuronide [periplasm]

991. Glucuronate transport in via proton symport SN38 glucuronide, periplasmatic (SN38Gt2pp)
   H+ [periplasm] + SN38 glucuronide [periplasm] => H+ [cytosol] + SN38 glucuronide [cytosol]

992. beta-glucuronidase reaction product export SN-38 (active metabolite of irinotecan), periplasmatic (SN38tepp)
   SN-38 [cytosol] => SN-38 [periplasm]

993. SN-38 diffusion extracellular to periplasm (SN38tex)
   SN-38 [extracellular space] <=> SN-38 [periplasm]

994. sulfate diffusion extracellular to periplasm (SO4tex)
   sulfate [extracellular space] <=> sulfate [periplasm]

995. sulfate transport in via proton symport, periplasmatic (SO4t2pp)
   H+ [periplasm] + sulfate [periplasm] <=> H+ [cytosol] + sulfate [cytosol]

996. sulfate transport via ABC system, periplasmatic (SULabcpp), EC 3.6.3.25
   ATP [cytosol] + H2O [cytosol] + sulfate [periplasm] => ADP [cytosol] + H+ [cytosol] + phosphate [cytosol] + sulfate [cytosol]

997. Spermidine diffusion extracellular to periplasm (SPMDtex)
   Spermidine [extracellular space] <=> Spermidine [periplasm]

998. spermidine transport via ABC system, periplasmatic (SPMDabcpp), EC 3.6.3.31
   ATP [cytosol] + H2O [cytosol] + Spermidine [periplasm] => ADP [cytosol] + H+ [cytosol] + phosphate [cytosol] + Spermidine [cytosol]

999. Sulfinpyrazone Glucuronide diffusion extracellular to periplasm (SPZ_GLCtex)
   Sulfinpyrazone Glucuronide [extracellular space] <=> Sulfinpyrazone Glucuronide [periplasm]

1000. Glucuronate transport in via proton symport Sulfinpyrazone Glucuronide, periplasmatic (SPZ_GLCt2pp)
   H+ [periplasm] + Sulfinpyrazone Glucuronide [periplasm] => H+ [cytosol] + Sulfinpyrazone Glucuronide [cytosol]

1001. Sulfinpyrazone Sulfone Glucuronide diffusion extracellular to periplasm (SPZ_SFN_GLCtex)
   Sulfinpyrazone Sulfone Glucuronide [extracellular space] <=> Sulfinpyrazone Sulfone Glucuronide [periplasm]

1002. Glucuronate transport in via proton symport Sulfinpyrazone Sulfone Glucuronide, periplasmatic (SPZ_SFN_GLCt2pp)
   H+ [periplasm] + Sulfinpyrazone Sulfone Glucuronide [periplasm] => H+ [cytosol] + Sulfinpyrazone Sulfone Glucuronide [cytosol]

1003. beta-glucuronidase reaction product export Sulfinpyrazone Sulfone, periplasmatic (SPZ_SFNtepp)
   Sulfinpyrazone Sulfone [cytosol] => Sulfinpyrazone Sulfone [periplasm]

1004. Sulfinpyrazone Sulfone diffusion extracellular to periplasm (SPZ_SFNtex)
   Sulfinpyrazone Sulfone [extracellular space] <=> Sulfinpyrazone Sulfone [periplasm]

1005. beta-glucuronidase reaction product export Sulfinpyrazone, periplasmatic (SPZtepp)
   Sulfinpyrazone [cytosol] => Sulfinpyrazone [periplasm]

1006. Sulfinpyrazone diffusion extracellular to periplasm (SPZtex)
   Sulfinpyrazone [extracellular space] <=> Sulfinpyrazone [periplasm]

1007. Sitagliptin M3 (Ether Glucuronide Conjugate Of A Hydroxylated Derivative) diffusion extracellular to periplasm (STG_M3tex)
   Sitagliptin M3 (Ether Glucuronide Conjugate Of A Hydroxylated Derivative) [extracellular space] <=> Sitagliptin M3 (Ether Glucuronide Conjugate Of A Hydroxylated Derivative) [periplasm]

1008. Glucuronate transport in via proton symport Sitagliptin M3 (Ether Glucuronide Conjugate Of A Hydroxylated Derivative), periplasm... <Preview truncated at 128 characters> (STG_M3t2pp)
   H+ [periplasm] + Sitagliptin M3 (Ether Glucuronide Conjugate Of A Hydroxylated Derivative) [periplasm] => H+ [cytosol] + Sitagliptin M3 (Ether Glucuronide Conjugate Of A Hydroxylated Derivative) [cytosol]

1009. Sitagliptin M4 (N-Carbomyl Glucuronide Conjugate) diffusion extracellular to periplasm (STG_M4tex)
   Sitagliptin M4 (N-Carbomyl Glucuronide Conjugate) [extracellular space] <=> Sitagliptin M4 (N-Carbomyl Glucuronide Conjugate) [periplasm]

1010. Glucuronate transport in via proton symport Sitagliptin M4 (N-Carbomyl Glucuronide Conjugate), periplasmatic (STG_M4t2pp)
   H+ [periplasm] + Sitagliptin M4 (N-Carbomyl Glucuronide Conjugate) [periplasm] => H+ [cytosol] + Sitagliptin M4 (N-Carbomyl Glucuronide Conjugate) [cytosol]

1011. beta-glucuronidase reaction product export Sitagliptin, periplasmatic (STGtepp)
   Sitagliptin [cytosol] => Sitagliptin [periplasm]

1012. Sitagliptin diffusion extracellular to periplasm (STGtex)
   Sitagliptin [extracellular space] <=> Sitagliptin [periplasm]

1013. Sucrose diffusion extracellular to periplasm (SUCRtex)
   Sucrose [extracellular space] <=> Sucrose [periplasm]

1014. sucrose transport via PEP:Pyr PTS, periplasmatic (SUCptspp)
   Phosphoenolpyruvate [cytosol] + Sucrose [periplasm] => Pyruvate [cytosol] + Sucrose 6-phosphate [cytosol]

1015. sulfoacetate diffusion extracellular to periplasm (SULFACtex)
   sulfoacetate [extracellular space] <=> sulfoacetate [periplasm]

1016. sulfoacetate transport via ABC system, periplasmatic (SULFACabcpp)
   ATP [cytosol] + H2O [cytosol] + sulfoacetate [periplasm] => ADP [cytosol] + H+ [cytosol] + phosphate [cytosol] + sulfoacetate [cytosol]

1017. S-4-Hydroxywarfarin Glucuronate diffusion extracellular to periplasm (S_4OH_WARF_GLCtex)
   S-4-Hydroxywarfarin Glucuronate [extracellular space] <=> S-4-Hydroxywarfarin Glucuronate [periplasm]

1018. Glucuronate transport in via proton symport S-4-Hydroxywarfarin Glucuronate, periplasmatic (S_4OH_WARF_GLCt2pp)
   S-4-Hydroxywarfarin Glucuronate [periplasm] + H+ [periplasm] => S-4-Hydroxywarfarin Glucuronate [cytosol] + H+ [cytosol]

1019. beta-glucuronidase reaction product export S-4-Hydroxywarfarin, periplasmatic (S_4OH_WARFtepp)
   S-4-Hydroxywarfarin [cytosol] => S-4-Hydroxywarfarin [periplasm]

1020. S-4-Hydroxywarfarin diffusion extracellular to periplasm (S_4OH_WARFtex)
   S-4-Hydroxywarfarin [extracellular space] <=> S-4-Hydroxywarfarin [periplasm]

1021. S-6-Hydroxywarfarin Glucuronate diffusion extracellular to periplasm (S_6OH_WARF_GLCtex)
   S-6-Hydroxywarfarin Glucuronate [extracellular space] <=> S-6-Hydroxywarfarin Glucuronate [periplasm]

1022. Glucuronate transport in via proton symport S-6-Hydroxywarfarin Glucuronate, periplasmatic (S_6OH_WARF_GLCt2pp)
   S-6-Hydroxywarfarin Glucuronate [periplasm] + H+ [periplasm] => S-6-Hydroxywarfarin Glucuronate [cytosol] + H+ [cytosol]

1023. beta-glucuronidase reaction product export S-6-Hydroxywarfarin, periplasmatic (S_6OH_WARFtepp)
   S-6-Hydroxywarfarin [cytosol] => S-6-Hydroxywarfarin [periplasm]

1024. S-6-Hydroxywarfarin diffusion extracellular to periplasm (S_6OH_WARFtex)
   S-6-Hydroxywarfarin [extracellular space] <=> S-6-Hydroxywarfarin [periplasm]

1025. D-Tagaturonate diffusion extracellular to periplasm (TAGURtex)
   D-Tagaturonate [extracellular space] <=> D-Tagaturonate [periplasm]

1026. D-Tagaturonate transport via ABC system, periplasmatic (TAGURabcpp)
   ATP [cytosol] + H2O [cytosol] + D-Tagaturonate [periplasm] => ADP [cytosol] + H+ [cytosol] + phosphate [cytosol] + D-Tagaturonate [cytosol]

1027. N-(2-Methyl-3-Chlorophenyl)-Anthranilic Acid diffusion extracellular to periplasm (TATtex)
   N-(2-Methyl-3-Chlorophenyl)-Anthranilic Acid [extracellular space] <=> N-(2-Methyl-3-Chlorophenyl)-Anthranilic Acid [periplasm]

1028. Glucuronate transport in via proton symport N-(2-Methyl-3-Chlorophenyl)-Anthranilic Acid, periplasmatic (TATt2pp)
   H+ [periplasm] + N-(2-Methyl-3-Chlorophenyl)-Anthranilic Acid [periplasm] => H+ [cytosol] + N-(2-Methyl-3-Chlorophenyl)-Anthranilic Acid [cytosol]

1029. Taurine diffusion extracellular to periplasm (TAURtex)
   Taurine [extracellular space] <=> Taurine [periplasm]

1030. taurine transport via ABC system, periplasmatic (TAURabcpp), EC 3.6.3.36
   ATP [cytosol] + H2O [cytosol] + Taurine [periplasm] => ADP [cytosol] + H+ [cytosol] + phosphate [cytosol] + Taurine [cytosol]

1031. Taurocholate diffusion extracellular to periplasm (TCHOLAtex)
   taurocholate [extracellular space] <=> taurocholate [periplasm]

1032. taurochenodeoxycholate diffusion extracellular to periplasm (TDCHOLAtex)
   taurochenodeoxycholate [extracellular space] <=> taurochenodeoxycholate [periplasm]

1033. Taurodeoxycholic acid diffusion extracellular to periplasm (TDECHOLAtex)
   Taurodeoxycholic acid [extracellular space] <=> Taurodeoxycholic acid [periplasm]

1034. Troglitazone Glucuronide diffusion extracellular to periplasm (TGZ_GLCtex)
   Troglitazone Glucuronide [extracellular space] <=> Troglitazone Glucuronide [periplasm]

1035. Glucuronate transport in via proton symport Troglitazone Glucuronide, periplasmatic (TGZ_GLCt2pp)
   H+ [periplasm] + Troglitazone Glucuronide [periplasm] => H+ [cytosol] + Troglitazone Glucuronide [cytosol]

1036. beta-glucuronidase reaction product export Troglitazone, periplasmatic (TGZtepp)
   Troglitazone [cytosol] => Troglitazone [periplasm]

1037. Troglitazone diffusion extracellular to periplasm (TGZtex)
   Troglitazone [extracellular space] <=> Troglitazone [periplasm]

1038. Tetrahydrofolate secretion, periplasmatic (THFtepp)
   5,6,7,8-Tetrahydrofolate [cytosol] => 5,6,7,8-Tetrahydrofolate [periplasm]

1039. 5,6,7,8-Tetrahydrofolate diffusion extracellular to periplasm (THFtex)
   5,6,7,8-Tetrahydrofolate [extracellular space] <=> 5,6,7,8-Tetrahydrofolate [periplasm]

1040. Thiamin diffusion extracellular to periplasm (THMtex)
   Thiamin [extracellular space] <=> Thiamin [periplasm]

1041. thiamine transport via ABC system, periplasmatic (THMabcpp)
   ATP [cytosol] + H2O [cytosol] + Thiamin [periplasm] => ADP [cytosol] + H+ [cytosol] + phosphate [cytosol] + Thiamin [cytosol]

1042. Thiamine export via diffusion, periplasmatic (THMtepp)
   Thiamin [cytosol] => Thiamin [periplasm]

1043. L-threonine diffusion extracellular to periplasm (THR_Ltex)
   L-threonine [extracellular space] <=> L-threonine [periplasm]

1044. L-threonine reversible transport via proton symport, periplasmatic (THRt2rpp)
   H+ [periplasm] + L-threonine [periplasm] <=> H+ [cytosol] + L-threonine [cytosol]

1045. beta-glucuronidase reaction product export thiomethyl-sulphoxide-conjugate-acetaminophen, periplasmatic (THSACMPtepp)
   thiomethyl-sulphoxide-conjugate-acetaminophen [cytosol] => thiomethyl-sulphoxide-conjugate-acetaminophen [periplasm]

1046. thiomethyl-sulphoxide-conjugate-acetaminophen diffusion extracellular to periplasm (THSACMPtex)
   thiomethyl-sulphoxide-conjugate-acetaminophen [extracellular space] <=> thiomethyl-sulphoxide-conjugate-acetaminophen [periplasm]

1047. Thymidine diffusion extracellular to periplasm (THYMDtex)
   Thymidine [extracellular space] <=> Thymidine [periplasm]

1048. Thymidine Transport in via Proton Symport Reversible, periplasmatic (THMDt2rpp)
   H+ [periplasm] + Thymidine [periplasm] <=> H+ [cytosol] + Thymidine [cytosol]

1049. Thymidine Transport in via Sodium Symport, periplasmatic (THMDt4pp)
   Sodium [periplasm] + Thymidine [periplasm] => Sodium [cytosol] + Thymidine [cytosol]

1050. beta-glucuronidase reaction product export Tolfenamic Acid 1A, periplasmatic (TLF_A_1Atepp)
   Tolfenamic Acid 1A [cytosol] => Tolfenamic Acid 1A [periplasm]

1051. Tolfenamic Acid 1A diffusion extracellular to periplasm (TLF_A_1Atex)
   Tolfenamic Acid 1A [extracellular space] <=> Tolfenamic Acid 1A [periplasm]

1052. beta-glucuronidase reaction product export Tolfenamic Acid 1B, periplasmatic (TLF_A_1Btepp)
   Tolfenamic Acid 1B [cytosol] => Tolfenamic Acid 1B [periplasm]

1053. Tolfenamic Acid 1B diffusion extracellular to periplasm (TLF_A_1Btex)
   Tolfenamic Acid 1B [extracellular space] <=> Tolfenamic Acid 1B [periplasm]

1054. beta-glucuronidase reaction product export Tolfenamic Acid 1X, periplasmatic (TLF_A_1Xtepp)
   Tolfenamic Acid 1X [cytosol] => Tolfenamic Acid 1X [periplasm]

1055. Tolfenamic Acid 1X diffusion extracellular to periplasm (TLF_A_1Xtex)
   Tolfenamic Acid 1X [extracellular space] <=> Tolfenamic Acid 1X [periplasm]

1056. beta-glucuronidase reaction product export Tolfenamic Acid 2A, periplasmatic (TLF_A_2Atepp)
   Tolfenamic Acid 2A [cytosol] => Tolfenamic Acid 2A [periplasm]

1057. Tolfenamic Acid 2A diffusion extracellular to periplasm (TLF_A_2Atex)
   Tolfenamic Acid 2A [extracellular space] <=> Tolfenamic Acid 2A [periplasm]

1058. beta-glucuronidase reaction product export Tolfenamic Acid 2, periplasmatic (TLF_A_2tepp)
   Tolfenamic Acid 2 [cytosol] => Tolfenamic Acid 2 [periplasm]

1059. Tolfenamic Acid 2 diffusion extracellular to periplasm (TLF_A_2tex)
   Tolfenamic Acid 2 [extracellular space] <=> Tolfenamic Acid 2 [periplasm]

1060. beta-glucuronidase reaction product export Tolfenamic Acid 3, periplasmatic (TLF_A_3tepp)
   Tolfenamic Acid 3 [cytosol] => Tolfenamic Acid 3 [periplasm]

1061. Tolfenamic Acid 3 diffusion extracellular to periplasm (TLF_A_3tex)
   Tolfenamic Acid 3 [extracellular space] <=> Tolfenamic Acid 3 [periplasm]

1062. beta-glucuronidase reaction product export Tolfenamic Acid 4, periplasmatic (TLF_A_4tepp)
   Tolfenamic Acid 4 [cytosol] => Tolfenamic Acid 4 [periplasm]

1063. Tolfenamic Acid 4 diffusion extracellular to periplasm (TLF_A_4tex)
   Tolfenamic Acid 4 [extracellular space] <=> Tolfenamic Acid 4 [periplasm]

1064. N-(2-Hydroxymethyl-3-Chlorophenyl)-Anthranilic Acid  diffusion extracellular to periplasm (TLF_A_M1tex)
   N-(2-Hydroxymethyl-3-Chlorophenyl)-Anthranilic Acid [extracellular space] <=> N-(2-Hydroxymethyl-3-Chlorophenyl)-Anthranilic Acid [periplasm]

1065. Glucuronate transport in via proton symport N-(2-Hydroxymethyl-3-Chlorophenyl)-Anthranilic Acid, periplasmatic (TLF_A_M1t2pp)
   H+ [periplasm] + N-(2-Hydroxymethyl-3-Chlorophenyl)-Anthranilic Acid [periplasm] => H+ [cytosol] + N-(2-Hydroxymethyl-3-Chlorophenyl)-Anthranilic Acid [cytosol]

1066. N-(2-Hydroxymethyl-3-Chloro-4-Hydroxyphenyl)-Anthranilic Acid  diffusion extracellular to periplasm (TLF_A_M2tex)
   N-(2-Hydroxymethyl-3-Chloro-4-Hydroxyphenyl)-Anthranilic Acid [extracellular space] <=> N-(2-Hydroxymethyl-3-Chloro-4-Hydroxyphenyl)-Anthranilic Acid [periplasm]

1067. Glucuronate transport in via proton symport N-(2-Hydroxymethyl-3-Chloro-4-Hydroxyphenyl)-Anthranilic Acid, periplasmatic (TLF_A_M2t2pp)
   H+ [periplasm] + N-(2-Hydroxymethyl-3-Chloro-4-Hydroxyphenyl)-Anthranilic Acid [periplasm] => H+ [cytosol] + N-(2-Hydroxymethyl-3-Chloro-4-Hydroxyphenyl)-Anthranilic Acid [cytosol]

1068. N-(2-Formyl-3-Chlorophenyl) Anthranilic Acid  diffusion extracellular to periplasm (TLF_A_M3tex)
   N-(2-Formyl-3-Chlorophenyl) Anthranilic Acid [extracellular space] <=> N-(2-Formyl-3-Chlorophenyl) Anthranilic Acid [periplasm]

1069. Glucuronate transport in via proton symport N-(2-Formyl-3-Chlorophenyl) Anthranilic Acid, periplasmatic (TLF_A_M3t2pp)
   H+ [periplasm] + N-(2-Formyl-3-Chlorophenyl) Anthranilic Acid [periplasm] => H+ [cytosol] + N-(2-Formyl-3-Chlorophenyl) Anthranilic Acid [cytosol]

1070. Tolfenamic Acid M4A diffusion extracellular to periplasm (TLF_A_M4Atex)
   Tolfenamic Acid M4A [extracellular space] <=> Tolfenamic Acid M4A [periplasm]

1071. Glucuronate transport in via proton symport Tolfenamic Acid M4A, periplasmatic (TLF_A_M4At2pp)
   H+ [periplasm] + Tolfenamic Acid M4A [periplasm] => H+ [cytosol] + Tolfenamic Acid M4A [cytosol]

1072. N-(2-Methyl-3- Chloro-4-Hydroxyphenyl)-Anthranilic Acid  diffusion extracellular to periplasm (TLF_A_M4tex)
   N-(2-Methyl-3- Chloro-4-Hydroxyphenyl)-Anthranilic Acid [extracellular space] <=> N-(2-Methyl-3- Chloro-4-Hydroxyphenyl)-Anthranilic Acid [periplasm]

1073. Glucuronate transport in via proton symport N-(2-Methyl-3- Chloro-4-Hydroxyphenyl)-Anthranilic Acid, periplasmatic (TLF_A_M4t2pp)
   H+ [periplasm] + N-(2-Methyl-3- Chloro-4-Hydroxyphenyl)-Anthranilic Acid [periplasm] => H+ [cytosol] + N-(2-Methyl-3- Chloro-4-Hydroxyphenyl)-Anthranilic Acid [cytosol]

1074. Tolfenamic Acid M5A diffusion extracellular to periplasm (TLF_A_M5Atex)
   Tolfenamic Acid M5A [extracellular space] <=> Tolfenamic Acid M5A [periplasm]

1075. Glucuronate transport in via proton symport Tolfenamic Acid M5A, periplasmatic (TLF_A_M5At2pp)
   H+ [periplasm] + Tolfenamic Acid M5A [periplasm] => H+ [cytosol] + Tolfenamic Acid M5A [cytosol]

1076. Tolfenamic Acid M5B diffusion extracellular to periplasm (TLF_A_M5Btex)
   Tolfenamic Acid M5B [extracellular space] <=> Tolfenamic Acid M5B [periplasm]

1077. Glucuronate transport in via proton symport Tolfenamic Acid M5B, periplasmatic (TLF_A_M5Bt2pp)
   H+ [periplasm] + Tolfenamic Acid M5B [periplasm] => H+ [cytosol] + Tolfenamic Acid M5B [cytosol]

1078. N-(2-Methyl-3-Chloro-5-Hydroxyphenyl)-Anthranilic Acid  diffusion extracellular to periplasm (TLF_A_M5tex)
   N-(2-Methyl-3-Chloro-5-Hydroxyphenyl)-Anthranilic Acid [extracellular space] <=> N-(2-Methyl-3-Chloro-5-Hydroxyphenyl)-Anthranilic Acid [periplasm]

1079. Glucuronate transport in via proton symport N-(2-Methyl-3-Chloro-5-Hydroxyphenyl)-Anthranilic Acid, periplasmatic (TLF_A_M5t2pp)
   H+ [periplasm] + N-(2-Methyl-3-Chloro-5-Hydroxyphenyl)-Anthranilic Acid [periplasm] => H+ [cytosol] + N-(2-Methyl-3-Chloro-5-Hydroxyphenyl)-Anthranilic Acid [cytosol]

1080. beta-glucuronidase reaction product export N-(2-Methyl-3-Chloro-5-Hydroxyphenyl)-Anthranilic Acid, periplasmatic (TLF_A_M5tepp)
   N-(2-Methyl-3-Chloro-5-Hydroxyphenyl)-Anthranilic Acid [cytosol] => N-(2-Methyl-3-Chloro-5-Hydroxyphenyl)-Anthranilic Acid [periplasm]

1081. N-(2-Carboxy-3-Chlorophenyl)-Anthranilic Acid  diffusion extracellular to periplasm (TLF_A_M6tex)
   N-(2-Carboxy-3-Chlorophenyl)-Anthranilic Acid [extracellular space] <=> N-(2-Carboxy-3-Chlorophenyl)-Anthranilic Acid [periplasm]

1082. Glucuronate transport in via proton symport N-(2-Carboxy-3-Chlorophenyl)-Anthranilic Acid, periplasmatic (TLF_A_M6t2pp)
   H+ [periplasm] + N-(2-Carboxy-3-Chlorophenyl)-Anthranilic Acid [periplasm] => H+ [cytosol] + N-(2-Carboxy-3-Chlorophenyl)-Anthranilic Acid [cytosol]

1083. N-(2-Methyl-3-Chloro-4-Metoxyphenyl)-Anthranilic Acid  diffusion extracellular to periplasm (TLF_A_M9tex)
   N-(2-Methyl-3-Chloro-4-Metoxyphenyl)-Anthranilic Acid [extracellular space] <=> N-(2-Methyl-3-Chloro-4-Metoxyphenyl)-Anthranilic Acid [periplasm]

1084. Glucuronate transport in via proton symport N-(2-Methyl-3-Chloro-4-Metoxyphenyl)-Anthranilic Acid, periplasmatic (TLF_A_M9t2pp)
   H+ [periplasm] + N-(2-Methyl-3-Chloro-4-Metoxyphenyl)-Anthranilic Acid [periplasm] => H+ [cytosol] + N-(2-Methyl-3-Chloro-4-Metoxyphenyl)-Anthranilic Acid [cytosol]

1085. beta-glucuronidase reaction product export Tolfenamic Acid, periplasmatic (TLF_Atepp)
   Tolfenamic Acid [cytosol] => Tolfenamic Acid [periplasm]

1086. Tolfenamic Acid diffusion extracellular to periplasm (TLF_Atex)
   Tolfenamic Acid [extracellular space] <=> Tolfenamic Acid [periplasm]

1087. Telmisartan Glucuronide diffusion extracellular to periplasm (TLMS_GLCtex)
   Telmisartan Glucuronide [extracellular space] <=> Telmisartan Glucuronide [periplasm]

1088. Glucuronate transport in via proton symport Telmisartan Glucuronide, periplasmatic (TLMS_GLCt2pp)
   H+ [periplasm] + Telmisartan Glucuronide [periplasm] => H+ [cytosol] + Telmisartan Glucuronide [cytosol]

1089. beta-glucuronidase reaction product export Telmisartan, periplasmatic (TLMStepp)
   Telmisartan [cytosol] => Telmisartan [periplasm]

1090. Telmisartan diffusion extracellular to periplasm (TLMStex)
   Telmisartan [extracellular space] <=> Telmisartan [periplasm]

1091. beta-glucuronidase reaction product export thiomethyl-conjugate-acetaminophen, periplasmatic (TMACMPtepp)
   thiomethyl-conjugate-acetaminophen [cytosol] => thiomethyl-conjugate-acetaminophen [periplasm]

1092. thiomethyl-conjugate-acetaminophen diffusion extracellular to periplasm (TMACMPtex)
   thiomethyl-conjugate-acetaminophen [extracellular space] <=> thiomethyl-conjugate-acetaminophen [periplasm]

1093. Trimethylamine N-oxide diffusion extracellular to periplasm (TMAOtex)
   Trimethylamine N-oxide [extracellular space] <=> Trimethylamine N-oxide [periplasm]

1094. trimethylamine diffusion extracellular to periplasm (TMAtex)
   trimethylamine [extracellular space] <=> trimethylamine [periplasm]

1095. Tolcapone N-Acetyl Amino Glucuronide diffusion extracellular to periplasm (TOLCP_AC_GLCtex)
   Tolcapone N-Acetyl Amino Glucuronide [extracellular space] <=> Tolcapone N-Acetyl Amino Glucuronide [periplasm]

1096. Glucuronate transport in via proton symport Tolcapone N-Acetyl Amino Glucuronide, periplasmatic (TOLCP_AC_GLCt2pp)
   H+ [periplasm] + Tolcapone N-Acetyl Amino Glucuronide [periplasm] => H+ [cytosol] + Tolcapone N-Acetyl Amino Glucuronide [cytosol]

1097. beta-glucuronidase reaction product export Tolcapone N-Acetyl Amino Metabolite, periplasmatic (TOLCP_ACtepp)
   Tolcapone N-Acetyl Amino Metabolite [cytosol] => Tolcapone N-Acetyl Amino Metabolite [periplasm]

1098. Tolcapone N-Acetyl Amino Metabolite diffusion extracellular to periplasm (TOLCP_ACtex)
   Tolcapone N-Acetyl Amino Metabolite [extracellular space] <=> Tolcapone N-Acetyl Amino Metabolite [periplasm]

1099. Tolcapone Amine Glucuronide diffusion extracellular to periplasm (TOLCP_AM_GLCtex)
   Tolcapone Amine Glucuronide [extracellular space] <=> Tolcapone Amine Glucuronide [periplasm]

1100. Glucuronate transport in via proton symport Tolcapone Amine Glucuronide, periplasmatic (TOLCP_AM_GLCt2pp)
   H+ [periplasm] + Tolcapone Amine Glucuronide [periplasm] => H+ [cytosol] + Tolcapone Amine Glucuronide [cytosol]

1101. beta-glucuronidase reaction product export Tolcapone Amine Derivative, periplasmatic (TOLCP_AMtepp)
   Tolcapone Amine Derivative [cytosol] => Tolcapone Amine Derivative [periplasm]

1102. Tolcapone Amine Derivative diffusion extracellular to periplasm (TOLCP_AMtex)
   Tolcapone Amine Derivative [extracellular space] <=> Tolcapone Amine Derivative [periplasm]

1103. Tolcapone 3-Beta-D-Glucuronide diffusion extracellular to periplasm (TOLCP_GLCtex)
   Tolcapone 3-Beta-D-Glucuronide [extracellular space] <=> Tolcapone 3-Beta-D-Glucuronide [periplasm]

1104. Glucuronate transport in via proton symport Tolcapone 3-Beta-D-Glucuronide, periplasmatic (TOLCP_GLCt2pp)
   H+ [periplasm] + Tolcapone 3-Beta-D-Glucuronide [periplasm] => H+ [cytosol] + Tolcapone 3-Beta-D-Glucuronide [cytosol]

1105. beta-glucuronidase reaction product export Tolcapone?Ñ?è, periplasmatic (TOLCPtepp)
   Tolcapone [cytosol] => Tolcapone [periplasm]

1106. Tolcapone?Ñ?è diffusion extracellular to periplasm (TOLCPtex)
   Tolcapone [extracellular space] <=> Tolcapone [periplasm]

1107. beta-glucuronidase reaction product export Tempol Hydroxylamine, periplasmatic (TPNOHtepp)
   Tempol Hydroxylamine [cytosol] => Tempol Hydroxylamine [periplasm]

1108. Tempol Hydroxylamine diffusion extracellular to periplasm (TPNOHtex)
   Tempol Hydroxylamine [extracellular space] <=> Tempol Hydroxylamine [periplasm]

1109. Tempol 1-O-Glucuronide And 4-O-Glucoside diffusion extracellular to periplasm (TPNO_1GLC_4Gtex)
   Tempol 1-O-Glucuronide And 4-O-Glucoside [extracellular space] <=> Tempol 1-O-Glucuronide And 4-O-Glucoside [periplasm]

1110. Glucuronate transport in via proton symport Tempol 1-O-Glucuronide And 4-O-Glucoside, periplasmatic (TPNO_1GLC_4Gt2pp)
   H+ [periplasm] + Tempol 1-O-Glucuronide And 4-O-Glucoside [periplasm] => H+ [cytosol] + Tempol 1-O-Glucuronide And 4-O-Glucoside [cytosol]

1111. Tempol 4-O-Glucuronide diffusion extracellular to periplasm (TPNO_4GLCtex)
   Tempol 4-O-Glucuronide [extracellular space] <=> Tempol 4-O-Glucuronide [periplasm]

1112. Glucuronate transport in via proton symport Tempol 4-O-Glucuronide, periplasmatic (TPNO_4GLCt2pp)
   H+ [periplasm] + Tempol 4-O-Glucuronide [periplasm] => H+ [cytosol] + Tempol 4-O-Glucuronide [cytosol]

1113. beta-glucuronidase reaction product export Tempol 4-O-Glucoside, periplasmatic (TPNO_4Gtepp)
   Tempol 4-O-Glucoside [cytosol] => Tempol 4-O-Glucoside [periplasm]

1114. Tempol 4-O-Glucoside diffusion extracellular to periplasm (TPNO_4Gtex)
   Tempol 4-O-Glucoside [extracellular space] <=> Tempol 4-O-Glucoside [periplasm]

1115. Trehalose diffusion extracellular to periplasm (TREtex)
   Trehalose [extracellular space] <=> Trehalose [periplasm]

1116. trehalose transport via PEP:Pyr PTS, periplasmatic (TREptspp), EC 2.7.1.69
   Phosphoenolpyruvate [cytosol] + Trehalose [periplasm] => Pyruvate [cytosol] + alpha,alpha-Trehalose 6-phosphate [cytosol]

1117. L-tryptophan diffusion extracellular to periplasm (TRP_Ltex)
   L-tryptophan [extracellular space] <=> L-tryptophan [periplasm]

1118. L-tryptophan reversible transport via proton symport, periplasmatic (TRPt2rpp)
   H+ [periplasm] + L-tryptophan [periplasm] <=> H+ [cytosol] + L-tryptophan [cytosol]

1119. thiomethyl-sulphoxide-acetaminophen-glucuronide diffusion extracellular to periplasm (TSACMGLUCtex)
   thiomethyl-sulphoxide-acetaminophen-glucuronide [extracellular space] <=> thiomethyl-sulphoxide-acetaminophen-glucuronide [periplasm]

1120. Glucuronate transport in via proton symport thiomethyl-sulphoxide-acetaminophen-glucuronide, periplasmatic (TSACMGLUCt2pp)
   H+ [periplasm] + thiomethyl-sulphoxide-acetaminophen-glucuronide [periplasm] => H+ [cytosol] + thiomethyl-sulphoxide-acetaminophen-glucuronide [cytosol]

1121. thiosulfate(2-) diffusion extracellular to periplasm (TSULtex)
   thiosulfate(2-) [extracellular space] <=> thiosulfate(2-) [periplasm]

1122. thiosulfate transport via ABC system, periplasmatic (TSULabcpp), EC 3.6.3.25
   ATP [cytosol] + H2O [cytosol] + thiosulfate(2-) [periplasm] => ADP [cytosol] + H+ [cytosol] + phosphate [cytosol] + thiosulfate(2-) [cytosol]

1123. tetradecanoate (n-C14:0) diffusion extracellular to periplasm (TTDCAtex)
   tetradecanoate (n-C14:0) [extracellular space] <=> tetradecanoate (n-C14:0) [periplasm]

1124. Tetradecanoate transport via proton symport, periplasmatic (TTDCAt2pp)
   H+ [periplasm] + tetradecanoate (n-C14:0) [periplasm] => H+ [cytosol] + tetradecanoate (n-C14:0) [cytosol]

1125. L-tyrosine diffusion extracellular to periplasm (TYR_Ltex)
   L-tyrosine [extracellular space] <=> L-tyrosine [periplasm]

1126. L-tyrosine reversible transport via proton symport, periplasmatic (TYRt2rpp)
   H+ [periplasm] + L-tyrosine [periplasm] <=> H+ [cytosol] + L-tyrosine [cytosol]

1127. uracil diffusion extracellular to periplasm (URAtex)
   uracil [extracellular space] <=> uracil [periplasm]

1128. uracil transport in via proton symport, periplasmatic (URAt2pp)
   H+ [periplasm] + uracil [periplasm] => H+ [cytosol] + uracil [cytosol]

1129. Uridine diffusion extracellular to periplasm (URItex)
   Uridine [extracellular space] <=> Uridine [periplasm]

1130. Uridine Transport in via Proton Symport Reversible, periplasmatic (URIt2rpp)
   H+ [periplasm] + Uridine [periplasm] <=> H+ [cytosol] + Uridine [cytosol]

1131. Uridine Transport in via Sodium Symport, periplasmatic (URIt4pp)
   Sodium [periplasm] + Uridine [periplasm] => Sodium [cytosol] + Uridine [cytosol]

1132. L-valine diffusion extracellular to periplasm (VAL_Ltex)
   L-valine [extracellular space] <=> L-valine [periplasm]

1133. L-valine transport via ABC system, periplasmatic (VALabcpp)
   ATP [cytosol] + H2O [cytosol] + L-valine [periplasm] => ADP [cytosol] + H+ [cytosol] + phosphate [cytosol] + L-valine [cytosol]

1134. L-valine reversible transport via proton symport, periplasmatic (VALt2rpp)
   H+ [periplasm] + L-valine [periplasm] <=> H+ [cytosol] + L-valine [cytosol]

1135. L-Valine Transport in via Sodium Symport, periplasmatic (VALt4pp)
   Sodium [periplasm] + L-valine [periplasm] => Sodium [cytosol] + L-valine [cytosol]

1136. Xanthine diffusion extracellular to periplasm (XANtex)
   Xanthine [extracellular space] <=> Xanthine [periplasm]

1137. xanthine transport in via proton symport, periplasmatic (XANt2pp)
   H+ [periplasm] + Xanthine [periplasm] => H+ [cytosol] + Xanthine [cytosol]

1138. aldehydo-D-xylose diffusion extracellular to periplasm (XYL_Dtex)
   aldehydo-D-xylose [extracellular space] <=> aldehydo-D-xylose [periplasm]

1139. D-xylose transport via ABC system, periplasmatic (XYLabcpp)
   ATP [cytosol] + H2O [cytosol] + aldehydo-D-xylose [periplasm] => ADP [cytosol] + H+ [cytosol] + phosphate [cytosol] + aldehydo-D-xylose [cytosol]

1140. D-Xylose Reversible Transport, periplasmatic (XYLtpp)
   aldehydo-D-xylose [periplasm] <=> aldehydo-D-xylose [cytosol]

1141. Zinc diffusion extracellular to periplasm (ZN2tex)
   Zinc [extracellular space] <=> Zinc [periplasm]

1142. zinc transport via ABC system, periplasmatic (ZNabcpp), EC 3.6.3.5
   ATP [cytosol] + H2O [cytosol] + Zinc [periplasm] => ADP [cytosol] + H+ [cytosol] + phosphate [cytosol] + Zinc [cytosol]